Nitrogen metabolism in Clostridioides difficile CD37
Subsystem of AGORA2 Clostridioides difficile CD37, a genome-scale metabolic model of Clostridioides difficile CD37, version 2.01. It holds 5 reactions and 4 genes.

1. NADH:hydroxylamine oxidoreductase (HAMNOR)
   H2O + NAD+ + Ammonium ⇌ 2 H+ + Hydroxylamine + NADH  (cytosol)
   Genes: MUI_RS0110735 or WP_016729109.1

2. nitrate reductase NADH (NTRARx), EC 1.7.1.1
   H+ + NADH + Nitrate → H2O + NAD+ + Nitrite  (cytosol)
   Genes: 1125976.4.2425_35.peg or 1125976.4.2426_36.peg

3. Ferredoxin--nitrite reductase, irreversible (FDOXRi)
   6 Reduced ferredoxin + 4 H+ + 2 Nitrite → 6 Oxidized ferredoxin + 4 H2O + 2 Ammonium  (cytosol)

4. nitrite Reductase (Menaquinole-8) (NTRIR4)
   2 H+ + 3 Menaquinol 8 + Nitrite → 2 H2O + 3 Menaquinone 8 + Ammonium  (cytosol)
   MetaNetX MNXR83474

5. nitrate reductase NADPH (NTRARy), EC 1.7.1.3
   H+ + NADPH + Nitrate → H2O + NADP+ + Nitrite  (cytosol)
   Genes: 1125976.4.2425_35.peg or 1125976.4.2426_36.peg
   MetaNetX MNXR6576

Genes: MUI_RS0110735, WP_016729109.1, 1125976.4.2425_35.peg, 1125976.4.2426_36.peg